Maribacter_algarum (AuReMe/HoloInteract): 3,8-divinyl-chlorophyllide a biosynthesis I (aerobic, light-dependent)
Organism: Maribacter algarum (ex Zhang et al. 2020)
3 reactions and 3 genes.

1. magnesium chelatase
   ATP + protoporphyrin IX + Mg2+ + H2O → 3 H+ + Mg-protoporphyrin + phosphate + ADP  (cytosol)
   Genes: FEE95_RS12970

2. uroporphyrinogen decarboxylase
   uroporphyrinogen-III + 4 H+ → coproporphyrinogen III + 4 CO2  (cytosol)
   Genes: FEE95_RS05110

3. oxygen-dependent coproporphyrinogen oxidase
   coproporphyrinogen III + dioxygen + 2 H+ → protoporphyrinogen IX + 2 CO2 + 2 H2O  (cytosol)
   Genes: FEE95_RS05120

Genes: FEE95_RS05120, FEE95_RS12970, FEE95_RS05110